A KEGG organism pathway
Organism: Saccharolobus solfataricus SARC-B (Prokaryotes > Archaea > Thermoproteota > Saccharolobus)
Derived from the reference map by orthology, which does not show that the pathway is active here.

## Reaction sequence 1 (genes listed for only part of it)
Step 1: Glycine + NAD+ => ADP-5-ethyl-4-methylthiazole-2-carboxylate. NAD+ + Glycine + Hydrogen sulfide <=> Nicotinamide + ADP-5-ethyl-4-methylthiazole-2-carboxylate + 3 H2O (R12026, EC 2.4.2.59). Catalysed by sulfide-dependent adenosine diphosphate thiazole synthase: SULB_1457.
Step 2: ADP-5-ethyl-4-methylthiazole-2-carboxylate => 2-(2-Carboxy-4-methylthiazol-5-yl)ethyl phosphate. Reaction R10711. No gene is listed for this step.
Step 3: New starting compound: Aminoimidazole ribotide => 4-Amino-2-methyl-5-(phosphooxymethyl)pyrimidine. Aminoimidazole ribotide + S-Adenosyl-L-methionine <=> 4-Amino-2-methyl-5-(phosphooxymethyl)pyrimidine + 5'-Deoxyadenosine + L-Methionine + Formate + CO (R03472, EC 4.1.99.17). Catalysed by phosphomethylpyrimidine synthase: thiC (SULB_2768).
Step 4: 4-Amino-2-methyl-5-(phosphooxymethyl)pyrimidine => 4-Amino-5-hydroxymethyl-2-methylpyrimidine diphosphate. ATP + 4-Amino-2-methyl-5-(phosphooxymethyl)pyrimidine <=> ADP + 4-Amino-5-hydroxymethyl-2-methylpyrimidine diphosphate (R04509, EC 2.7.4.7). Catalysed by hydroxymethylpyrimidine kinase / phosphomethylpyrimidine kinase / thiamine-phosphate diphosphorylase: thiD (SULB_0193).
Step 5: 4-Amino-5-hydroxymethyl-2-methylpyrimidine diphosphate + 2-(2-Carboxy-4-methylthiazol-5-yl)ethyl phosphate => Thiamin monophosphate. 4-Amino-5-hydroxymethyl-2-methylpyrimidine diphosphate + 2-(2-Carboxy-4-methylthiazol-5-yl)ethyl phosphate <=> Thiamin monophosphate + Diphosphate + CO2 (R10712, EC 2.5.1.3). Catalysed by hydroxymethylpyrimidine kinase / phosphomethylpyrimidine kinase / thiamine-phosphate diphosphorylase: thiD; thiamine-phosphate diphosphorylase: SULB_1056.
Step 6: Thiamin monophosphate => Thiamin diphosphate. ATP + Thiamin monophosphate <=> ADP + Thiamin diphosphate (R00617, EC 2.7.4.16). Catalysed by thiamine-monophosphate kinase: SULB_1256.

## Reaction sequence 2 (genes listed for only part of it)
Step 1: 5-(2-Hydroxyethyl)-4-methylthiazole => 4-Methyl-5-(2-phosphooxyethyl)thiazole. Reaction R04448. No gene is listed for this step.
Step 2: New starting compound: 4-Amino-5-hydroxymethyl-2-methylpyrimidine => 4-Amino-2-methyl-5-(phosphooxymethyl)pyrimidine. ATP + 4-Amino-5-hydroxymethyl-2-methylpyrimidine <=> ADP + 4-Amino-2-methyl-5-(phosphooxymethyl)pyrimidine (R03471, EC 2.7.1.49). Catalysed by hydroxymethylpyrimidine kinase / phosphomethylpyrimidine kinase / thiamine-phosphate diphosphorylase: thiD.
Step 3: 4-Amino-2-methyl-5-(phosphooxymethyl)pyrimidine => 4-Amino-5-hydroxymethyl-2-methylpyrimidine diphosphate. Reaction R04509 (thiD), as in step 4 of reaction sequence 1.
Step 4: 4-Amino-5-hydroxymethyl-2-methylpyrimidine diphosphate + 4-Methyl-5-(2-phosphooxyethyl)thiazole => Thiamin monophosphate. 4-Amino-5-hydroxymethyl-2-methylpyrimidine diphosphate + 4-Methyl-5-(2-phosphooxyethyl)thiazole <=> Diphosphate + Thiamin monophosphate (R03223, EC 2.5.1.3). Catalysed by hydroxymethylpyrimidine kinase / phosphomethylpyrimidine kinase / thiamine-phosphate diphosphorylase: thiD; thiamine-phosphate diphosphorylase: SULB_1056.

## Further reactions
  Adenylyl-[sulfur-carrier protein] => Thiocarboxy-[sulfur-carrier protein]. [Enzyme]-S-sulfanylcysteine + Adenylyl-[sulfur-carrier protein] + Reduced acceptor <=> AMP + Thiocarboxy-[sulfur-carrier protein] + [Enzyme]-cysteine + Acceptor (R07461, EC 2.8.1.4). Catalysed by tRNA uracil 4-sulfurtransferase: thiI (SULB_1352).
  Thiamin diphosphate => Thiamin monophosphate. Thiamin diphosphate + H2O <=> Thiamin monophosphate + Orthophosphate (R00615, EC 3.6.1.15). Catalysed by nucleoside-triphosphatase: SULB_2912.
  Thiamin diphosphate => Thiamin triphosphate. Thiamin diphosphate + ADP <=> Thiamin triphosphate + AMP (R11319, EC 2.7.4.3). Catalysed by adenylate kinase: SULB_1781.
  Thiamine => 4-Amino-5-hydroxymethyl-2-methylpyrimidine + 5-(2-Hydroxyethyl)-4-methylthiazole. Thiamine + H2O <=> 4-Amino-5-hydroxymethyl-2-methylpyrimidine + 5-(2-Hydroxyethyl)-4-methylthiazole + H+ (R02133, EC 3.5.99.2). Catalysed by thiaminase (transcriptional activator TenA): SULB_0024, tenA (SULB_0404).
  4-Amino-5-aminomethyl-2-methylpyrimidine => 4-Amino-5-hydroxymethyl-2-methylpyrimidine. 4-Amino-5-aminomethyl-2-methylpyrimidine + H2O <=> 4-Amino-5-hydroxymethyl-2-methylpyrimidine + Ammonia (R09993, EC 3.5.99.2). Catalysed by thiaminase (transcriptional activator TenA): SULB_0024, tenA.

## Compounds on the reference map, across all species
NAD+; Pyridoxal phosphate; Pyruvate; Glycine; Thiamin diphosphate; L-Tyrosine; L-Cysteine; D-Glyceraldehyde 3-phosphate; Thiamine; Thiamin monophosphate; 4-Amino-5-hydroxymethyl-2-methylpyrimidine; Thiamine acetic acid; Thiamin triphosphate; Aminoimidazole ribotide; 5-(2-Hydroxyethyl)-4-methylthiazole; 4-Methyl-5-(2-phosphooxyethyl)thiazole; 4-Amino-2-methyl-5-(phosphooxymethyl)pyrimidine; 4-Amino-5-hydroxymethyl-2-methylpyrimidine diphosphate; Thiamine aldehyde; 1-Deoxy-D-xylulose 5-phosphate; Iminoglycine; Sulfur-carrier protein; [Enzyme]-cysteine; [Enzyme]-S-sulfanylcysteine; Adenylyl-[sulfur-carrier protein]; Thiocarboxy-[sulfur-carrier protein]; N-Formyl-4-amino-5-aminomethyl-2-methylpyrimidine; 2-[(2R,5Z)-2-Carboxy-4-methylthiazol-5(2H)-ylidene]ethyl phosphate; 2-(2-Carboxy-4-methylthiazol-5-yl)ethyl phosphate; 4-Amino-5-aminomethyl-2-methylpyrimidine; ADP-5-ethyl-4-methylthiazole-2-carboxylate

This pathway is Thiamine metabolism - Saccharolobus solfataricus SARC-B.
KEGG pathway ssol00730
Class: Metabolism > Metabolism of cofactors and vitamins

## Modules complete in this genome
  Thiamine biosynthesis, archaea, AIR (+ NAD+) => TMP/TPP (M00896)

## Related pathways
  Glycolysis / Gluconeogenesis; Purine metabolism; Glycine, serine and threonine metabolism; Cysteine and methionine metabolism; Phenylalanine, tyrosine and tryptophan biosynthesis; Vitamin B6 metabolism
